One subsystem of KBase model GCF_000227745.2, a genome-scale metabolic model of Thiocystis violascens DSM 198: 18 reactions and 13 genes.
The model file names no subsystems; reactions are grouped by the subsystem or pathway that their identifiers have in BiGG, VMH, KEGG or MetaCyc, so a group may be only a fragment of its pathway.

1. phosphoenolpyruvate:D-arabinose-5-phosphate C-(1-carboxyvinyl)transferase (phosphate-hydrolysing, 2-carboxy-2-oxoethyl-forming), EC 2.5.1.55, 4.1.2.16
   H2O + Phosphoenolpyruvate + D-Arabinose5-phosphate => Phosphate + 3-Deoxy-D-manno-octulosonate8-phosphate  (cytosol)
   Genes: THIVI_RS19190

2. 3-Deoxy-D-manno-octulosonate-8-phosphate 8-phosphohydrolase, EC 3.1.3.45
   H2O + 3-Deoxy-D-manno-octulosonate8-phosphate => Phosphate + KDO  (cytosol)
   Genes: THIVI_RS10785

3. CTP:3-deoxy-D-manno-octulosonate cytidylyltransferase, EC 2.7.7.38
   CTP + KDO => PPi + H+ + CMP-KDO  (cytosol)
   Genes: THIVI_RS18435

4. CMP-3-deoxy-D-manno-oct-2-ulosonate:(KDO)-lipid IVA 3-deoxy-D-manno-oct-2-ulosonate transferase, EC 2.4.99.13
   CMP-KDO + KDO-lipid IV(A) <=> CMP + H+ + kdo2-lipid iva  (cytosol)
   Genes: THIVI_RS10150

5. Endotoxin Synthesis (lauroyl transferase), EC 2.3.1.-, 2.3.1.241
   kdo2-lipid iva + Dodecanoyl-ACP => Lauroyl-KDO2-lipid IV(A) + ACP  (cytosol)
   Genes: THIVI_RS22160 and THIVI_RS15215

6. Endotoxin Synthesis (myristoyl transferase), EC 2.3.1.-
   Lauroyl-KDO2-lipid IV(A) + Myristoyl-ACP => kdo2-lipid a + ACP  (cytosol)

7. CMP-3-deoxy-D-manno-oct-2-ulosonate:lipid IVA 3-deoxy-D-manno-oct-2-ulosonate transferase, EC 2.4.99.12
   CMP-KDO + Lipid IV(A) <=> CMP + H+ + KDO-lipid IV(A)  (cytosol)
   Genes: THIVI_RS10150

8. (R)-3-Hydroxytetradecanoly-[acyl-carrier-protein]:UDP-N-acetyl-glucosamine 3-O-(3-hydroxytetradecanoyl)transferase, EC 2.3.1.129
   UDP-N-acetylglucosamine + H+ + HMA => UDP-3-O-(beta-hydroxymyristoyl)-N-acetylglucosamine + ACP  (cytosol)
   Genes: THIVI_RS13400 and THIVI_RS05420

9. UDP-3-O-[(3R)-3-hydroxymyristoyl]-N-acetylglucosamine amidohydrolase, EC 3.5.1.108
   H2O + UDP-3-O-(beta-hydroxymyristoyl)-N-acetylglucosamine <=> Acetate + UDP-3-O-(beta-hydroxymyristoyl)-D-glucosamine  (cytosol)
   Genes: THIVI_RS11180

10. (3R)-3-hydroxymyristoyl-[acyl-carrier protein]:UDP-3-O-[(3R)-3-hydroxymyristoyl]-alpha-D-glucosamine N-acetyltransferase, EC 2.3.1.191
   UDP-3-O-(beta-hydroxymyristoyl)-D-glucosamine + HMA => UDP-2,3-bis(3-hydroxytetradecanoyl)glucosamine + ACP  (cytosol)
   Genes: THIVI_RS13390 and THIVI_RS10695

11. UDP-2,3-bis(3-hydroxytetradecanoyl)glucosamine:2,3-bis-(3-hydroxytetradecanoyl)-alpha-D-glucosaminyl-1-phosphate 2,3-bis(3-hydroxytetradecanoyl)-glucosaminyltransferase, EC 2.4.1.182
   UDP-2,3-bis(3-hydroxytetradecanoyl)glucosamine + Lipid X <=> UDP + Lipid A disaccharide  (cytosol)
   Genes: THIVI_RS13405

12. ATP:2,3,2',3'-tetrakis(3-hydroxytetradecanoyl)-D-glucosaminyl-beta-D-1,6-glucosaminyl-alpha-phosphate 4-O'-phosphotransferase, EC 2.7.1.130
   ATP + Lipid A disaccharide <=> ADP + H+ + Lipid IV(A)  (cytosol)
   Genes: THIVI_RS18430

13. UDP-2,3-bis[(3R)-3-hydroxymyristoyl]-alpha-D-glucosamine 2,3-bis[(3R)-3-hydroxymyristoyl]-beta-D-glucosaminyl 1-phosphate phosphohydrolase, EC 3.6.1.54
   H2O + UDP-2,3-bis(3-hydroxytetradecanoyl)glucosamine => 2 H+ + UMP + Lipid X  (cytosol)

14. D-glycero-beta-D-manno-heptose-7-phosphate aldose-ketose-isomerase, EC 5.3.1.28
   Sedoheptulose7-phosphate => D-Glycero-D-manno-heptose7-phosphate  (cytosol)

15. ATP:D-glycero-beta-D-manno-heptose 7-phosphate 1-phosphotransferase, EC 2.7.1.167
   ATP + D-Glycero-D-manno-heptose7-phosphate => ADP + H+ + D-Glycero-D-manno-heptose1-7-bisphosphate  (cytosol)

16. D-glycero-beta-D-manno-heptose 1,7-bisphosphate 7-phosphohydrolase, EC 3.1.3.82
   H2O + D-Glycero-D-manno-heptose1-7-bisphosphate => Phosphate + D-Glycero-D-manno-heptose1-phosphate  (cytosol)

17. ATP:D-glycero-beta-D-manno-heptose 1-phosphate adenylyltransferase, EC 2.7.7.70
   ATP + D-Glycero-D-manno-heptose1-phosphate => PPi + ADP-D-glycero-D-manno-heptose  (cytosol)

18. ADP-D-glycero-D-manno-heptose 6-epimerase, EC 5.1.3.20
   ADP-D-glycero-D-manno-heptose => ADP-L-glycero-D-manno-heptose  (cytosol)

Genes: THIVI_RS18430, THIVI_RS19190, THIVI_RS10785, THIVI_RS13405, THIVI_RS13390, THIVI_RS10695, THIVI_RS11180, THIVI_RS18435, THIVI_RS22160, THIVI_RS15215, THIVI_RS10150, THIVI_RS13400, THIVI_RS05420

Subsystem: Lipopolysaccharide biosynthesis